Lactobacillus farciminis KCTC 3681 = DSM 20184 (Tjmoutinho/Lactobacillus): Inositol phosphate metabolism
Organism: Companilactobacillus farciminis KCTC 3681 = DSM 20184
3 reactions and 3 genes.
The model file names no subsystems; reactions are grouped by the subsystem or pathway that their identifiers have in BiGG, VMH, KEGG or MetaCyc, so a group may be only a fragment of its pathway.

reaction | equation | compartment | EC | gene rule | PMID
rxn00881_c: 1D-myo-Inositol 1-phosphate phosphohydrolase | H2O + Inositol 1-phosphate → Phosphate + L-Inositol | cytosol | 3.1.3.25 | 936140_._5_._peg_._1867 | -
rxn02489_c: ATP:1D-myo-inositol-1,3,4,6-tetrakisphosphate 5-phosphotransferase | ATP + Inositol 1,3,4,6-tetrakisphosphate ⇌ ADP + Inositol 1,3,4,5,6-pentakisphosphate | cytosol | 2.7.1.140 | 936140_._5_._peg_._177 or 936140_._5_._peg_._653 | -
rxn00882_c: 1D-myo-Inositol 4-phosphate phosphohydrolase | H2O + Inositol 4-phosphate → Phosphate + L-Inositol | cytosol | 3.1.3.25 | 936140_._5_._peg_._1867 | -